Citric acid cycle in Acinetobacter baumannii AB 1582 8
Subsystem of AGORA2 Acinetobacter baumannii AB 1582 8, a genome-scale metabolic model of Acinetobacter baumannii AB 1582 8, version 2.01. It holds 19 reactions and 22 genes.

- FADH2 + Ubiquinone-8 <-> FAD + Ubiquinol-8 in the cytosol. succinate dehyrdogenase (EC 1.3.99.1), encoded by (B741_RS0103835 and B741_RS0103840) or B741_RS0103825 or B741_RS0103830.
- 3-Carboxy-1-hydroxypropyl-ThPP + lipoamide <-> S-Succinyldihydrolipoamide + Thiamine diphosphate in the cytosol. 3-Carboxy-1-hydroxypropyl-ThPP:lipoamide (EC 1.2.4.2), encoded by 1221245.3.1072_13.peg or 1221245.3.1073_12.peg or 1221245.3.714_11.peg.
- 2-Oxoglutarate + H+ + Thiamine diphosphate -> 3-Carboxy-1-hydroxypropyl-ThPP + CO2 in the cytosol. 2-oxoglutarate dehydrogenase (EC 1.2.4.2), encoded by 1221245.3.1072_13.peg or 1221245.3.1073_12.peg or 1221245.3.714_11.peg.
- Citrate <-> cis-Aconitate + H2O in the cytosol. aconitase (half-reaction A, Citrate hydro-lyase) (EC 4.2.1.3), encoded by B741_RS0107265 or (B741_RS0107990 and B741_RS0107265).
- cis-Aconitate + H2O <-> Isocitrate in the cytosol. aconitase (half-reaction B, Isocitrate hydro-lyase) (EC 4.2.1.3), encoded by B741_RS0107265 or (B741_RS0107990 and B741_RS0107265).
- Isocitrate + NADP+ -> 2-Oxoglutarate + CO2 + NADPH in the cytosol. Isocitrate Dehydrogenase (NADP) (EC 1.1.1.42), encoded by 1221245.3.59_10.peg or 1221245.3.59_10.peg or 1221245.3.93_7.peg.
- Isocitrate -> glyoxylate + Succinate in the cytosol. Isocitrate lyase (EC 4.1.3.1), encoded by 1221245.3.1130_41.peg.
- FAD + Succinate -> FADH2 + Fumarate in the cytosol. succinate dehydrogenase, no gene assigned.
- Fumarate + Ubiquinol-8 -> Ubiquinone-8 + Succinate in the cytosol. fumarate reductase (EC 1.3.99.1), no gene assigned.
- Ubiquinone-8 + Succinate -> Fumarate + Ubiquinol-8 in the cytosol. succinate dehydrogenase (irreversible) (EC 1.3.5.2), encoded by 1221245.3.709_29.peg or 1221245.3.710_33.peg.
- Fumarate + H2O <-> L-malate in the cytosol. Fumarase (EC 4.2.1.2), encoded by 1221245.3.2737_34.peg or 1221245.3.3762_36.peg.
- FAD + L-malate -> FADH2 + Oxaloacetate in the cytosol. (S)-Malate:FAD oxidoreductase, irreversible, encoded by B741_RS0116190.
- Acetyl-CoA + H2O + Oxaloacetate -> Citrate + CoA + H+ in the cytosol. citrate synthase (EC 2.3.3.1, 2.3.3.16, 2.3.3.3), no gene assigned.
- Citrate + CoA + H+ <-> Acetyl-CoA + H2O + Oxaloacetate in the cytosol. Oxaloacetate synthase, reversible (EC 2.3.3.1, 2.3.3.3, 4.1.3.7), encoded by 1221245.3.708.peg.
- L-malate + NAD+ <-> H+ + NADH + Oxaloacetate in the cytosol. Malate Dehydrogenase (EC 1.1.1.299, 1.1.1.37), encoded by 1221245.3.926_38.peg.
- L-malate + NAD+ -> CO2 + NADH + Pyruvate in the cytosol. malic enzyme (NAD) (EC 1.1.1.38), encoded by B741_RS0117580.
- Menaquinone 8 + Succinate -> Fumarate + Menaquinol 8 in the cytosol. succinate dehydrogenase (irreversible) (menaquinone8), encoded by 1221245.3.709_29.peg or 1221245.3.710_33.peg.
- ATP + CoA + Succinate <-> ADP + phosphate + Succinyl-CoA in the cytosol. succinyl-CoA synthetase (ADP-forming) (EC 6.2.1.5), encoded by 1221245.3.1070_20.peg or 1221245.3.1071_21.peg.
- dihydrolipoamide + Succinyl-CoA -> S-Succinyldihydrolipoamide + CoA in the cytosol. succinyl-CoA:enzyme N6-(dihydrolipoyl)lysine S-succinyltransferase, irreversible, encoded by 1221245.3.1072_13.peg or 1221245.3.1073_12.peg or 1221245.3.714_11.peg.

Genes: 1221245.3.1072_13.peg, 1221245.3.1073_12.peg, 1221245.3.714_11.peg, B741_RS0107265, B741_RS0107990, 1221245.3.2737_34.peg, 1221245.3.3762_36.peg, 1221245.3.59_10.peg, 1221245.3.93_7.peg, 1221245.3.1130_41.peg, B741_RS0116190, 1221245.3.926_38.peg, B741_RS0117580, 1221245.3.708.peg, B741_RS0103835, B741_RS0103840, B741_RS0103825, B741_RS0103830, 1221245.3.709_29.peg, 1221245.3.710_33.peg, 1221245.3.1070_20.peg, 1221245.3.1071_21.peg